One subsystem of YL27 (AGStecher/OMM12-Resource), a genome-scale metabolic model of an organism or community that the file does not name: 17 reactions.

reaction | equation | compartment | EC | gene rule | PMID
ATP:2'-deoxy-5-hydroxymethylcytidine-5'-diphosphate phosphotransferase | ATP + 2'-Deoxy-5-hydroxymethylcytidine-5'-diphosphate <-> ADP + 2'-Deoxy-5-hydroxymethylcytidine-5'-triphosphate | cytosol | 2.7.4.6 | - | -
ATP:UDP phosphotransferase | ATP + UDP <-> ADP + UTP | cytosol | 2.7.4.6 | - | -
ATP:GDP phosphotransferase | ATP + GDP <-> ADP + GTP | cytosol | 2.7.4.6 | - | -
ATP:nucleoside-diphosphate phosphotransferase | ATP + NDP <-> ADP + NTP | cytosol | 2.7.4.6 | - | -
ATP:CDP phosphotransferase | ATP + CDP <-> ADP + CTP | cytosol | 2.7.4.6 | - | -
ATP:IDP phosphotransferase | ATP + IDP <-> ADP + ITP | cytosol | 2.7.4.6 | - | -
ATP:dTDP phosphotransferase | ATP + dTDP <-> ADP + TTP | cytosol | 2.7.4.6 | - | -
ATP:dIDP phosphotransferase | ATP + dIDP <-> ADP + dITP | cytosol | 2.7.4.6 | - | -
ATP:dADP phosphotransferase | ATP + dADP <-> ADP + dATP | cytosol | 2.7.4.6 | - | -
ATP:dGDP phosphotransferase | ATP + dGDP <-> ADP + dGTP | cytosol | 2.7.4.6 | - | -
ATP:dCDP phosphotransferase | ATP + dCDP <-> ADP + dCTP | cytosol | 2.7.4.6 | - | -
ATP:dUDP phosphotransferase | ATP + dUDP <-> ADP + dUTP | cytosol | 2.7.4.6 | - | -
2'-Deoxyadenosine 5'-diphosphate:oxidized-thioredoxin 2'-oxidoreductase | ADP + trdrd -> H2O + dADP + trdox | cytosol | 1.17.4.1 | - | -
2'-Deoxyribonucleoside diphosphate:oxidized-thioredoxin 2'-oxidoreductase | H2O + trdox + 2'-Deoxyribonucleoside diphosphate <-> trdrd + Ribonucleoside diphosphate | cytosol | 1.17.4.1 | - | -
2'-Deoxyguanosine 5'-diphosphate:oxidized-thioredoxin 2'-oxidoreductase | GDP + trdrd -> H2O + dGDP + trdox | cytosol | 1.17.4.1 | - | -
2'-Deoxyuridine 5'-diphosphate:oxidized-thioredoxin 2'-oxidoreductase | UDP + trdrd -> H2O + dUDP + trdox | cytosol | 1.17.4.1 | - | -
2'-Deoxycytidine diphosphate:oxidized-thioredoxin 2'-oxidoreductase | CDP + trdrd -> H2O + dCDP + trdox | cytosol | 1.17.4.1 | - | -

Subsystem: adenosine deoxyribonucleotides de novo biosynthesis